One subsystem of 1121088.10 (emmamglass/ProbioticsAndWomensHealth), a genome-scale metabolic model of Heyndrickxia coagulans DSM 1 = ATCC 7050: 30 reactions and 39 genes.
The model file names no subsystems; reactions are grouped by the subsystem or pathway that their identifiers have in BiGG, VMH, KEGG or MetaCyc, so a group may be only a fragment of its pathway.
The model names genes by KEGG entries, such as bcoa:BF29_1572. These are probably homologs, not this organism's own genes.

reaction | equation | compartment | EC | gene rule | PMID
L-Cystine L-Cysteine-Lyase (Deaminating) | L-Cystine + H2O <-> Thiocysteine + NH3 + Pyruvate | cytosol | 4.4.1.1, 4.4.1.8 | bcoa:BF29_1572 or fno:Fnod_0217 or bcoa:BF29_2759 or bcoa:BF29_3011 | -
3-Mercaptopyruvate:cyanide sulfurtransferase | Mercaptopyruvate + Sulfite <-> Pyruvate + H2S2O3 | cytosol | 2.8.1.2 | nph:NP_2670A | -
5-Methylthio-5-deoxy-D-ribose-1-phosphate ketol-isomerase | methylthioribose-1-phosphate <-> methylthioribulose-1-phosphate | cytosol | 5.3.1.23 | aae:aq_2114 | -
L-Serine hydro-lyase (deaminating) | L-Serine <-> Dehydroalanine + H2O | cytosol | 4.3.1.17 | bck:BCO26_1092 or bcoa:BF29_125 | -
3-Mercaptolactate:NAD+ oxidoreductase | 3-Mercaptolactate + NAD <-> NADH + H+ + Mercaptopyruvate | cytosol | 1.1.1.27 | bck:BCO26_0531 or bcoa:BF29_446 | -
CGT | L-Glutamate + Mercaptopyruvate <-> 2-Oxoglutarate + L-Cysteine | cytosol | 2.6.1.1, 2.6.1.3 | bcoa:BF29_577 or bcoa:BF29_3111 | -
L-Cysteate:2-oxoglutarate aminotransferase | L-Cysteate + 2-Oxoglutarate <-> 3-Sulfopyruvate + L-Glutamate | cytosol | 2.6.1.1 | bcoa:BF29_577 or bcoa:BF29_3111 | -
3-Sulfino-L-Alanine:2-Oxoglutarate Aminotransferase | 3-Sulfinoalanine + 2-Oxoglutarate <-> 3-Sulfinopyruvate + L-Glutamate | cytosol | 2.6.1.1 | bcoa:BF29_577 or bcoa:BF29_3111 | -
2-keto-4-methylthiobutyrate transamination | 4-methylthio 2-oxobutyrate + L-Glutamate <-> 2-Oxoglutarate + L-Methionine | cytosol | 2.6.1.5, 2.6.1.57 | mdv:C5Q96_00430 | -
Methionine Adenosyltransferase | H2O + ATP + L-Methionine -> Phosphate + PPi + S-Adenosyl-L-methionine + H+ | cytosol | 2.5.1.6 | bcoa:BF29_1140 | -
DNA (cytosine-5-)-methyltransferase | DNA cytosine + S-Adenosyl-L-methionine <-> DNA 5-methylcytosine + S-Adenosyl-homocysteine + H+ | cytosol | 2.1.1.37 | sez:Sez_1536 or dsw:QR90_05065 or bcoa:BF29_1827 | -
S-Adenosyl-L-homocysteine homocysteinylribohydrolase | H2O + S-Adenosyl-homocysteine <-> S-Ribosylhomocysteine + Adenine | cytosol | 3.2.2.9 | bcoa:BF29_843 | -
5'-methylthioadenosine nucleosidase | 5-Methylthioadenosine + H2O <-> 5-Methylthio-D-ribose + Adenine | cytosol | 3.2.2.16, 3.2.2.9 | bcoa:BF29_843 | -
S-Methyl-5'-Thioadenosine:Phosphate S-Methyl-5-Thio-Alpha-D-Ribosyl-Transferase | methylthioribose-1-phosphate + Adenine -> Phosphate + 5-Methylthioadenosine | cytosol | 2.4.2.28 | thef:E1B22_09150 or tmr:Tmar_1098 | -
S-(5-deoxy-D-ribos-5-yl)-L-homocysteine homocysteine-lyase[(4S)-4,5-dihydroxypentan-2,3-dione-forming] | S-Ribosylhomocysteine -> N-(3-Oxododecanoyl)homoserine lactone + Homocysteine | cytosol | 4.4.1.21 | bck:BCO26_2432 | -
5-Methyltetrahydropteroyltriglutamate---Homocysteine S-Methyltransferase | 5-Methyltetrahydropteroyltri-L-glutamate + Homocysteine -> L-Methionine + Tetrahydropteroyltri-L-glutamate | cytosol | 2.1.1.14 | bcoa:BF29_1517 or bcoa:BF29_1760 or bcoa:BF29_3416 | -
5-Methyltetrahydrofolate:L-homocysteine S-methyltransferase | 5-Methyltetrahydrofolate + Homocysteine <-> L-Methionine + Tetrahydrofolate | cytosol | 2.1.1.13 | bcoa:BF29_2839 or daa:AKL17_2636 | -
L-methionine:oxidized-thioredoxin S-oxidoreductase | H2O + L-Methionine + trdox <-> L-Methionine S-oxide + trdrd | cytosol | 1.8.4.13, 1.8.4.14 | bck:BCO26_1998 | -
L-Methionine methanethiol-lyase (deaminating) | H2O + L-Methionine -> MTTL + NH3 + 2-Oxobutyrate | cytosol | 4.4.1.11 | ppun:PP4_08180 | -
(R)-2-hydroxyacid:NAD+ oxidoreductase | NAD + (2R)-3-Sulfolactate <-> NADH + H+ + 3-Sulfopyruvate | cytosol | 1.1.1.272, 1.1.1.337 | bcoa:BF29_1039 | -
L-Cysteine Hydrogen-Sulfide-Lyase (Deaminating; Pyruvate-Forming) | H2O + L-Cysteine -> H2S + NH3 + Pyruvate + H+ | cytosol | 4.1.99.1, 4.4.1.1, 4.4.1.28 | bcoa:BF29_1572 or fno:Fnod_0217 or bcoa:BF29_2759 or bcoa:BF29_3011 | -
Cysteine Synthase | H2S + O-Acetyl-L-serine -> Acetate + L-Cysteine | cytosol | 2.5.1.47, 2.5.1.65 | cbut:ATN24_11125 or cml:BN424_58 or bag:Bcoa_1225 or pfla:Pflav_073950 | -
O-Acetyl-L-Homoserine Succinate-Lyase (Adding Cysteine) | O-Acetyl-L-homoserine + L-Cysteine -> Acetate + H+ + Cystathionine | cytosol | 2.5.1.48 | bag:Bcoa_0683 | -
O-Succinylhomoserine (Thiol)-Lyase | L-Cysteine + O-Succinyl-L-homoserine -> Succinate + H+ + (2R)-2-azaniumyl-4-{[(2R)-2-azaniumyl-2-carboxylatoethyl]sulfanyl}butanoate | cytosol | 2.5.1.48, 4.2.99.9 | bag:Bcoa_0683 | -
Beta-cystathionase | (2R)-2-azaniumyl-4-{[(2R)-2-azaniumyl-2-carboxylatoethyl]sulfanyl}butanoate + H2O -> NH3 + Pyruvate + Homocysteine | cytosol | 4.4.1.8 | fno:Fnod_0217 or bcoa:BF29_2759 or bcoa:BF29_3011 | -
O-Acetyl-L-Homoserine:Hydrogen Sulfide S-(3-Amino-3-Carboxypropyl)Transferase | H2S + O-Acetyl-L-homoserine -> Acetate + Homocysteine | cytosol | 2.5.1.49, 4.2.99.10 | bcoa:BF29_3212 or bko:CKF48_03020 | -
Homoserine O-Succinyltransferase | Succinyl-CoA + L-Homoserine -> CoA + O-Succinyl-L-homoserine | cytosol | 2.3.1.46 | bcoa:BF29_3150 | -
METBALT-RXN | O-Succinyl-L-homoserine + H2O -> NH3 + Succinate + H+ + 2-Oxobutyrate | cytosol | 2.5.1.48, 4.3.1.- | bag:Bcoa_0683 | -
Acetyl-CoA:L-homoserine O-acetyltransferase | Acetyl-CoA + L-Homoserine -> CoA + O-Acetyl-L-homoserine | cytosol | 2.3.1.31 | bcoa:BF29_3150 | -
Serine Acetyltransferase | Acetyl-CoA + L-Serine <-> CoA + O-Acetyl-L-serine | cytosol | 2.3.1.30 | bck:BCO26_0098 or mem:Memar_0453 | -

Genes: bcoa:BF29_1572, fno:Fnod_0217, bcoa:BF29_2759, bcoa:BF29_3011, aae:aq_2114, bcoa:BF29_1517, bcoa:BF29_1760, bcoa:BF29_3416, bcoa:BF29_843, nph:NP_2670A, cbut:ATN24_11125, cml:BN424_58, bag:Bcoa_1225, pfla:Pflav_073950, sez:Sez_1536, dsw:QR90_05065, bcoa:BF29_1827, bck:BCO26_1092, bcoa:BF29_125, bcoa:BF29_1140, bcoa:BF29_2839, daa:AKL17_2636, bck:BCO26_0531, bcoa:BF29_446, bcoa:BF29_577, bcoa:BF29_3111, bag:Bcoa_0683, bcoa:BF29_3212, bko:CKF48_03020, bcoa:BF29_3150, bck:BCO26_1998, ppun:PP4_08180, mdv:C5Q96_00430, bck:BCO26_0098, mem:Memar_0453, bck:BCO26_2432, thef:E1B22_09150, tmr:Tmar_1098, bcoa:BF29_1039

Subsystem: Cysteine and methionine metabolism